modelKMX_galactosidase (edkerk/pcSecYeastSpecies): Reactions with no subsystem (part 24 of 113)
Organism: an organism or community that the file does not name
17129 reactions and 738 genes.

- KLMA 20779 OG M1 M8 GNG G4 GOG G2[Golgi] -> KLMA 20779 OG M1 M8 GNG G4 GOG G2 mature[Golgi] in the Golgi. KLMA_20779_OG_M1_M8_GNG_G4_GOG_G2 Mature, no gene assigned.
- KLMA_20795_misf -> KLMA_20795_misf_G1 in the endoplasmic reticulum. KLMA_20795_ERAD2B, no gene assigned.
- KLMA_20795_misf_G1 -> KLMA_20795_misf_G2 in the endoplasmic reticulum. KLMA_20795_ER no real function3, no gene assigned.
- KLMA_20795_misf_G2 -> KLMA_20795_misf_G3 in the endoplasmic reticulum. KLMA_20795_ER no real function4, no gene assigned.
- KLMA_20795_misf_G3 -> KLMA_20795_misf_G4 in the endoplasmic reticulum. KLMA 20795 GPImisfoldII, no gene assigned.
- KLMA_20795_misf_G4 -> KLMA_20795_misf_G5 in the endoplasmic reticulum. KLMA_20795_Survaliancecplx formation of misfoled protein_Yos9p_Hrd3p_Hrd1p_Usa1p_Der1p, no gene assigned.
- KLMA 20795 misf G6 -> KLMA 20795 misfolding in the cytoplasm. KLMA 20795 ERAD sec Dsk2p Rad23p Uba1p complex, no gene assigned.
- KLMA 20795 misfolding -> KLMA 20795 subunit in the cytoplasm. KLMA_20795_degradation_misfolding_c, no gene assigned.
- 360 ATP + 360 H2O + KLMA 20795 subunit -> 360 H+ + 360 ADP + 360 phosphate + 28 L-glycine + 19 L-serine + 11 L-glutamate + 12 L-glutamine + 9 L-aspartate + 17 L-alanine + 7 L-asparagine + 11 L-arginine + 15 L-threonine + 3 L-cysteine + 4 L-tryptophan + 9 L-methionine + 24 L-leucine + 29 L-valine + 18 L-isoleucine + 22 L-lysine + 13 L-proline + 3 L-histidine + 15 L-phenylalanine + 9 L-tyrosine in the cytoplasm. r_KLMA_20795_subunit_degradation, no gene assigned.
- KLMA_20795_misf -> KLMA_20795_misf2 in the endoplasmic reticulum. KLMA_20795_cycle_accumulation, no gene assigned.
- KLMA_20795[Golgi] -> KLMA 20795 mature[Golgi] in the Golgi. KLMA_20795 Mature, no gene assigned.
- KLMA_20798_M9_misf -> KLMA_20798_M9_misf_G1 in the endoplasmic reticulum. KLMA 20798 M9 ERAD2B, no gene assigned.
- KLMA_20798_M9_misf_G3 -> KLMA_20798_M9_misf_G4 in the endoplasmic reticulum. KLMA 20798 M9 GPImisfoldII, no gene assigned.
- KLMA_20798_M9_misf_G4 -> KLMA_20798_M9_misf_G5 in the endoplasmic reticulum. KLMA_20798_M9_Survaliancecplx formation of misfoled protein_Yos9p_Hrd3p_Hrd1p_Usa1p_Der1p, no gene assigned.
- KLMA 20798 misfolding -> KLMA 20798 subunit in the cytoplasm. KLMA_20798_degradation_misfolding_c, no gene assigned.
- 286 ATP + 286 H2O + KLMA 20798 subunit -> 286 H+ + 286 ADP + 286 phosphate + 9 L-glycine + 11 L-serine + 14 L-glutamate + 6 L-glutamine + 15 L-aspartate + 23 L-alanine + 5 L-asparagine + 14 L-arginine + 13 L-threonine + 3 L-cysteine + L-tryptophan + 5 L-methionine + 11 L-leucine + 16 L-valine + 16 L-isoleucine + 15 L-lysine + 14 L-proline + 2 L-histidine + 17 L-phenylalanine + 11 L-tyrosine in the cytoplasm. r_KLMA_20798_subunit_degradation, no gene assigned.
- KLMA_20798_M9_misf -> KLMA_20798_M9_misf2 in the endoplasmic reticulum. KLMA 20798 M9 cycle accumulation, no gene assigned.
- GDP-alpha-D-mannose[Golgi] + KLMA 20798 M8[Golgi] -> GDP[Golgi] + KLMA 20798 M8 GNG G1[Golgi] in the Golgi. KLMA 20798 M8 GLNG Golgi N linked glycosylation I sec Och1p complex, no gene assigned.
- GDP-alpha-D-mannose[Golgi] + KLMA 20798 M8 GNG G1[Golgi] -> GDP[Golgi] + KLMA 20798 M8 GNG G2[Golgi] in the Golgi. KLMA 20798 M8 GLNG Golgi N linked glycosylation II sec MPOLI complex, no gene assigned.
- 7.8 GDP-alpha-D-mannose[Golgi] + KLMA 20798 M8 GNG G2[Golgi] -> 7.8 GDP[Golgi] + KLMA 20798 M8 GNG G3[Golgi] in the Golgi. KLMA 20798 M8 GLNG Golgi N linked glycosylation III sec MPoLII complex, no gene assigned.
- GDP-alpha-D-mannose[Golgi] + KLMA 20798 M8 GNG G3[Golgi] -> GDP[Golgi] + KLMA 20798 M8 GNG G4[Golgi] in the Golgi. KLMA 20798 M8 GLNG Golgi N linked glycosylation II sec Mnn1p Mnn2p Mnn5p complex, no gene assigned.
- KLMA 20798 M8 GNG G4[Golgi] -> KLMA 20798 M8 GNG G4 mature[Golgi] in the Golgi. KLMA_20798_M8_GNG_G4 Mature, no gene assigned.
- KLMA 20808 peptide -> KLMA 20808 folding in the mitochondrion. KLMA_20808 folding into m, no gene assigned.
- KLMA 20808 folding -> KLMA 20808 misfolding in the mitochondrion. KLMA_20808 Misfolding, no gene assigned.
- KLMA 20808 misfolding -> KLMA 20808 subunit in the mitochondrion. KLMA_20808 Misfolding, no gene assigned.
- KLMA_20811_M9_misf -> KLMA_20811_M9_misf_G1 in the endoplasmic reticulum. KLMA 20811 M9 ERAD2B, no gene assigned.
- KLMA_20811_M9_misf_G3 -> KLMA_20811_M9_misf_G4 in the endoplasmic reticulum. KLMA 20811 M9 GPImisfoldII, no gene assigned.
- KLMA_20811_M9_misf_G4 -> KLMA_20811_M9_misf_G5 in the endoplasmic reticulum. KLMA_20811_M9_Survaliancecplx formation of misfoled protein_Yos9p_Hrd3p_Hrd1p_Usa1p_Der1p, no gene assigned.
- KLMA 20811 misfolding -> KLMA 20811 subunit in the cytoplasm. KLMA_20811_degradation_misfolding_c, no gene assigned.
- 555 ATP + 555 H2O + KLMA 20811 subunit -> 555 H+ + 555 ADP + 555 phosphate + 25 L-glycine + 23 L-serine + 36 L-glutamate + 8 L-glutamine + 24 L-aspartate + 30 L-alanine + 24 L-asparagine + 14 L-arginine + 24 L-threonine + L-cysteine + 7 L-tryptophan + 11 L-methionine + 35 L-leucine + 25 L-valine + 30 L-isoleucine + 40 L-lysine + 16 L-proline + 10 L-histidine + 23 L-phenylalanine + 22 L-tyrosine in the cytoplasm. r_KLMA_20811_subunit_degradation, no gene assigned.
- KLMA_20811_M9_misf -> KLMA_20811_M9_misf2 in the endoplasmic reticulum. KLMA 20811 M9 cycle accumulation, no gene assigned.
- GDP-alpha-D-mannose[Golgi] + KLMA 20811 M8[Golgi] -> GDP[Golgi] + KLMA 20811 M8 GNG G1[Golgi] in the Golgi. KLMA 20811 M8 GLNG Golgi N linked glycosylation I sec Och1p complex, no gene assigned.
- GDP-alpha-D-mannose[Golgi] + KLMA 20811 M8 GNG G1[Golgi] -> GDP[Golgi] + KLMA 20811 M8 GNG G2[Golgi] in the Golgi. KLMA 20811 M8 GLNG Golgi N linked glycosylation II sec MPOLI complex, no gene assigned.
- 7.8 GDP-alpha-D-mannose[Golgi] + KLMA 20811 M8 GNG G2[Golgi] -> 7.8 GDP[Golgi] + KLMA 20811 M8 GNG G3[Golgi] in the Golgi. KLMA 20811 M8 GLNG Golgi N linked glycosylation III sec MPoLII complex, no gene assigned.
- GDP-alpha-D-mannose[Golgi] + KLMA 20811 M8 GNG G3[Golgi] -> GDP[Golgi] + KLMA 20811 M8 GNG G4[Golgi] in the Golgi. KLMA 20811 M8 GLNG Golgi N linked glycosylation II sec Mnn1p Mnn2p Mnn5p complex, no gene assigned.
- KLMA 20811 M8 GNG G4[Golgi] -> KLMA 20811 M8 GNG G4 mature[Golgi] in the Golgi. KLMA_20811_M8_GNG_G4 Mature, no gene assigned.
- KLMA 20817 peptide -> KLMA 20817 folding in the mitochondrion. KLMA_20817 folding into m, no gene assigned.
- KLMA 20817 folding -> KLMA 20817 misfolding in the mitochondrion. KLMA_20817 Misfolding, no gene assigned.
- KLMA 20817 misfolding -> KLMA 20817 subunit in the mitochondrion. KLMA_20817 Misfolding, no gene assigned.
- KLMA_20826_OG_M1_M9_misf -> KLMA_20826_OG_M1_M9_misf_G1 in the endoplasmic reticulum. KLMA 20826 OG M1 M9 ERAD2B, no gene assigned.
- KLMA_20826_OG_M1_M9_misf_G3 -> KLMA_20826_OG_M1_M9_misf_G4 in the endoplasmic reticulum. KLMA 20826 OG M1 M9 GPImisfoldII, no gene assigned.
- KLMA_20826_OG_M1_M9_misf_G4 -> KLMA_20826_OG_M1_M9_misf_G5 in the endoplasmic reticulum. KLMA_20826_OG_M1_M9_Survaliancecplx formation of misfoled protein_Yos9p_Hrd3p_Hrd1p_Usa1p_Der1p, no gene assigned.
- KLMA 20826 misfolding -> KLMA 20826 subunit in the cytoplasm. KLMA_20826_degradation_misfolding_c, no gene assigned.
- 635 ATP + 635 H2O + KLMA 20826 subunit -> 635 H+ + 635 ADP + 635 phosphate + 33 L-glycine + 50 L-serine + 22 L-glutamate + 13 L-glutamine + 18 L-aspartate + 31 L-alanine + 23 L-asparagine + 15 L-arginine + 26 L-threonine + 9 L-cysteine + 17 L-tryptophan + 19 L-methionine + 47 L-leucine + 35 L-valine + 36 L-isoleucine + 27 L-lysine + 14 L-proline + 8 L-histidine + 25 L-phenylalanine + 22 L-tyrosine in the cytoplasm. r_KLMA_20826_subunit_degradation, no gene assigned.
- KLMA_20826_OG_M1_M9_misf -> KLMA_20826_OG_M1_M9_misf2 in the endoplasmic reticulum. KLMA 20826 OG M1 M9 cycle accumulation, no gene assigned.
- 4 GDP-alpha-D-mannose[Golgi] + KLMA 20826 OG M1 M8[Golgi] -> 4 GDP[Golgi] + KLMA 20826 OG M1 M8 GNG G1[Golgi] in the Golgi. KLMA 20826 OG M1 M8 GLNG Golgi N linked glycosylation I sec Och1p complex, no gene assigned.
- 4 GDP-alpha-D-mannose[Golgi] + KLMA 20826 OG M1 M8 GNG G1[Golgi] -> 4 GDP[Golgi] + KLMA 20826 OG M1 M8 GNG G2[Golgi] in the Golgi. KLMA 20826 OG M1 M8 GLNG Golgi N linked glycosylation II sec MPOLI complex, no gene assigned.
- 31.2 GDP-alpha-D-mannose[Golgi] + KLMA 20826 OG M1 M8 GNG G2[Golgi] -> 31.2 GDP[Golgi] + KLMA 20826 OG M1 M8 GNG G3[Golgi] in the Golgi. KLMA 20826 OG M1 M8 GLNG Golgi N linked glycosylation III sec MPoLII complex, no gene assigned.
- 4 GDP-alpha-D-mannose[Golgi] + KLMA 20826 OG M1 M8 GNG G3[Golgi] -> 4 GDP[Golgi] + KLMA 20826 OG M1 M8 GNG G4[Golgi] in the Golgi. KLMA 20826 OG M1 M8 GLNG Golgi N linked glycosylation II sec Mnn1p Mnn2p Mnn5p complex, no gene assigned.
- 3 GDP-alpha-D-mannose[Golgi] + KLMA 20826 OG M1 M8 GNG G4[Golgi] -> 3 GDP[Golgi] + KLMA 20826 OG M1 M8 GNG G4 GOG G1[Golgi] in the Golgi. KLMA 20826 OG M1 M8 GNG G4 GLOG Golgi O linked manosylation I sec Kre2p ktr1p ktr3p complex, no gene assigned.
- 2 GDP-alpha-D-mannose[Golgi] + KLMA 20826 OG M1 M8 GNG G4 GOG G1[Golgi] -> 2 GDP[Golgi] + KLMA 20826 OG M1 M8 GNG G4 GOG G2[Golgi] in the Golgi. KLMA 20826 OG M1 M8 GNG G4 GLOG Golgi O linked manosylation II sec Mnn1p complex, no gene assigned.
- KLMA 20826 OG M1 M8 GNG G4 GOG G2[Golgi] -> KLMA 20826 OG M1 M8 GNG G4 GOG G2 mature[Golgi] in the Golgi. KLMA_20826_OG_M1_M8_GNG_G4_GOG_G2 Mature, no gene assigned.
- PDI-ox + KLMA_20829_Kar2ATPcplx -> PDI + KLMA_20829_DSB in the endoplasmic reticulum. KLMA_20829_DSB_PDI_II_PDI1_ERV2_Ero1p_complex Formation of folding complex with Kar2ATP and disulfide bond formation, no gene assigned.
- KLMA_20829_DSB_M9_misf_G3 -> KLMA_20829_DSB_M9_misf_G4 in the endoplasmic reticulum. KLMA 20829 DSB M9 GPImisfoldII, no gene assigned.
- KLMA_20829_DSB_M9_misf_G4 -> KLMA_20829_DSB_M9_misf_G5 in the endoplasmic reticulum. KLMA_20829_DSB_M9_Survaliancecplx formation of misfoled protein_Yos9p_Hrd3p_Hrd1p_Usa1p_Der1p, no gene assigned.
- KLMA 20829 misfolding -> KLMA 20829 subunit in the cytoplasm. KLMA_20829_degradation_misfolding_c, no gene assigned.
- 591 ATP + 591 H2O + KLMA 20829 subunit -> 591 H+ + 591 ADP + 591 phosphate + 25 L-glycine + 45 L-serine + 34 L-glutamate + 18 L-glutamine + 26 L-aspartate + 21 L-alanine + 36 L-asparagine + 16 L-arginine + 27 L-threonine + 8 L-cysteine + 6 L-tryptophan + 3 L-methionine + 54 L-leucine + 14 L-valine + 18 L-isoleucine + 22 L-lysine + 17 L-proline + 12 L-histidine + 25 L-phenylalanine + 29 L-tyrosine in the cytoplasm. r_KLMA_20829_subunit_degradation, no gene assigned.
- 9 GDP-alpha-D-mannose[Golgi] + KLMA 20829 DSB M8[Golgi] -> 9 GDP[Golgi] + KLMA 20829 DSB M8 GNG G1[Golgi] in the Golgi. KLMA 20829 DSB M8 GLNG Golgi N linked glycosylation I sec Och1p complex, no gene assigned.
- 9 GDP-alpha-D-mannose[Golgi] + KLMA 20829 DSB M8 GNG G1[Golgi] -> 9 GDP[Golgi] + KLMA 20829 DSB M8 GNG G2[Golgi] in the Golgi. KLMA 20829 DSB M8 GLNG Golgi N linked glycosylation II sec MPOLI complex, no gene assigned.
- 70.2 GDP-alpha-D-mannose[Golgi] + KLMA 20829 DSB M8 GNG G2[Golgi] -> 70.2 GDP[Golgi] + KLMA 20829 DSB M8 GNG G3[Golgi] in the Golgi. KLMA 20829 DSB M8 GLNG Golgi N linked glycosylation III sec MPoLII complex, no gene assigned.
- 9 GDP-alpha-D-mannose[Golgi] + KLMA 20829 DSB M8 GNG G3[Golgi] -> 9 GDP[Golgi] + KLMA 20829 DSB M8 GNG G4[Golgi] in the Golgi. KLMA 20829 DSB M8 GLNG Golgi N linked glycosylation II sec Mnn1p Mnn2p Mnn5p complex, no gene assigned.
- KLMA 20829 DSB M8 GNG G4[Golgi] -> KLMA 20829 DSB M8 GNG G4 mature[Golgi] in the Golgi. KLMA_20829_DSB_M8_GNG_G4 Mature, no gene assigned.
- KLMA_20830_misf -> KLMA_20830_misf_G1 in the endoplasmic reticulum. KLMA_20830_ERAD2B, no gene assigned.
- KLMA_20830_misf_G1 -> KLMA_20830_misf_G2 in the endoplasmic reticulum. KLMA_20830_ER no real function3, no gene assigned.
- KLMA_20830_misf_G2 -> KLMA_20830_misf_G3 in the endoplasmic reticulum. KLMA_20830_ER no real function4, no gene assigned.
- KLMA_20830_misf_G3 -> KLMA_20830_misf_G4 in the endoplasmic reticulum. KLMA 20830 GPImisfoldII, no gene assigned.
- KLMA_20830_misf_G4 -> KLMA_20830_misf_G5 in the endoplasmic reticulum. KLMA_20830_Survaliancecplx formation of misfoled protein_Yos9p_Hrd3p_Hrd1p_Usa1p_Der1p, no gene assigned.
- KLMA 20830 misf G6 -> KLMA 20830 misfolding in the cytoplasm. KLMA 20830 ERAD sec Dsk2p Rad23p Uba1p complex, no gene assigned.
- KLMA 20830 misfolding -> KLMA 20830 subunit in the cytoplasm. KLMA_20830_degradation_misfolding_c, no gene assigned.
- 754 ATP + 754 H2O + KLMA 20830 subunit -> 754 H+ + 754 ADP + 754 phosphate + 42 L-glycine + 53 L-serine + 25 L-glutamate + 14 L-glutamine + 18 L-aspartate + 46 L-alanine + 28 L-asparagine + 24 L-arginine + 27 L-threonine + 11 L-cysteine + 7 L-tryptophan + 21 L-methionine + 44 L-leucine + 42 L-valine + 41 L-isoleucine + 31 L-lysine + 24 L-proline + 10 L-histidine + 43 L-phenylalanine + 30 L-tyrosine in the cytoplasm. r_KLMA_20830_subunit_degradation, no gene assigned.
- KLMA_20830_misf -> KLMA_20830_misf2 in the endoplasmic reticulum. KLMA_20830_cycle_accumulation, no gene assigned.
- KLMA_20830[Golgi] -> KLMA 20830 mature[Golgi] in the Golgi. KLMA_20830 Mature, no gene assigned.
- KLMA_20833_M9_misf -> KLMA_20833_M9_misf_G1 in the endoplasmic reticulum. KLMA 20833 M9 ERAD2B, no gene assigned.
- KLMA_20833_M9_misf_G3 -> KLMA_20833_M9_misf_G4 in the endoplasmic reticulum. KLMA 20833 M9 GPImisfoldII, no gene assigned.
- KLMA_20833_M9_misf_G4 -> KLMA_20833_M9_misf_G5 in the endoplasmic reticulum. KLMA_20833_M9_Survaliancecplx formation of misfoled protein_Yos9p_Hrd3p_Hrd1p_Usa1p_Der1p, no gene assigned.
- KLMA 20833 misfolding -> KLMA 20833 subunit in the cytoplasm. KLMA_20833_degradation_misfolding_c, no gene assigned.
- 668 ATP + 668 H2O + KLMA 20833 subunit -> 668 H+ + 668 ADP + 668 phosphate + 31 L-glycine + 61 L-serine + 20 L-glutamate + 9 L-glutamine + 13 L-aspartate + 42 L-alanine + 16 L-asparagine + 20 L-arginine + 32 L-threonine + 10 L-cysteine + 11 L-tryptophan + 17 L-methionine + 57 L-leucine + 44 L-valine + 37 L-isoleucine + 19 L-lysine + 18 L-proline + 9 L-histidine + 31 L-phenylalanine + 18 L-tyrosine in the cytoplasm. r_KLMA_20833_subunit_degradation, no gene assigned.
- KLMA_20833_M9_misf -> KLMA_20833_M9_misf2 in the endoplasmic reticulum. KLMA 20833 M9 cycle accumulation, no gene assigned.
- 2 GDP-alpha-D-mannose[Golgi] + KLMA 20833 M8[Golgi] -> 2 GDP[Golgi] + KLMA 20833 M8 GNG G1[Golgi] in the Golgi. KLMA 20833 M8 GLNG Golgi N linked glycosylation I sec Och1p complex, no gene assigned.
- 2 GDP-alpha-D-mannose[Golgi] + KLMA 20833 M8 GNG G1[Golgi] -> 2 GDP[Golgi] + KLMA 20833 M8 GNG G2[Golgi] in the Golgi. KLMA 20833 M8 GLNG Golgi N linked glycosylation II sec MPOLI complex, no gene assigned.
- 15.6 GDP-alpha-D-mannose[Golgi] + KLMA 20833 M8 GNG G2[Golgi] -> 15.6 GDP[Golgi] + KLMA 20833 M8 GNG G3[Golgi] in the Golgi. KLMA 20833 M8 GLNG Golgi N linked glycosylation III sec MPoLII complex, no gene assigned.
- 2 GDP-alpha-D-mannose[Golgi] + KLMA 20833 M8 GNG G3[Golgi] -> 2 GDP[Golgi] + KLMA 20833 M8 GNG G4[Golgi] in the Golgi. KLMA 20833 M8 GLNG Golgi N linked glycosylation II sec Mnn1p Mnn2p Mnn5p complex, no gene assigned.
- KLMA 20833 M8 GNG G4[Golgi] -> KLMA 20833 M8 GNG G4 mature[Golgi] in the Golgi. KLMA_20833_M8_GNG_G4 Mature, no gene assigned.
- KLMA_30001_M9_misf -> KLMA_30001_M9_misf_G1 in the endoplasmic reticulum. KLMA 30001 M9 ERAD2B, no gene assigned.
- KLMA_30001_M9_misf_G3 -> KLMA_30001_M9_misf_G4 in the endoplasmic reticulum. KLMA 30001 M9 GPImisfoldII, no gene assigned.
- KLMA_30001_M9_misf_G4 -> KLMA_30001_M9_misf_G5 in the endoplasmic reticulum. KLMA_30001_M9_Survaliancecplx formation of misfoled protein_Yos9p_Hrd3p_Hrd1p_Usa1p_Der1p, no gene assigned.
- KLMA 30001 misfolding -> KLMA 30001 subunit in the cytoplasm. KLMA_30001_degradation_misfolding_c, no gene assigned.
- 709 ATP + 709 H2O + KLMA 30001 subunit -> 709 H+ + 709 ADP + 709 phosphate + 48 L-glycine + 44 L-serine + 20 L-glutamate + 16 L-glutamine + 13 L-aspartate + 54 L-alanine + 18 L-asparagine + 13 L-arginine + 25 L-threonine + 10 L-cysteine + 4 L-tryptophan + 21 L-methionine + 57 L-leucine + 55 L-valine + 41 L-isoleucine + 27 L-lysine + 15 L-proline + 7 L-histidine + 38 L-phenylalanine + 21 L-tyrosine in the cytoplasm. r_KLMA_30001_subunit_degradation, no gene assigned.
- KLMA_30001_M9_misf -> KLMA_30001_M9_misf2 in the endoplasmic reticulum. KLMA 30001 M9 cycle accumulation, no gene assigned.
- 3 GDP-alpha-D-mannose[Golgi] + KLMA 30001 M8[Golgi] -> 3 GDP[Golgi] + KLMA 30001 M8 GNG G1[Golgi] in the Golgi. KLMA 30001 M8 GLNG Golgi N linked glycosylation I sec Och1p complex, no gene assigned.
- 3 GDP-alpha-D-mannose[Golgi] + KLMA 30001 M8 GNG G1[Golgi] -> 3 GDP[Golgi] + KLMA 30001 M8 GNG G2[Golgi] in the Golgi. KLMA 30001 M8 GLNG Golgi N linked glycosylation II sec MPOLI complex, no gene assigned.
- 23.4 GDP-alpha-D-mannose[Golgi] + KLMA 30001 M8 GNG G2[Golgi] -> 23.4 GDP[Golgi] + KLMA 30001 M8 GNG G3[Golgi] in the Golgi. KLMA 30001 M8 GLNG Golgi N linked glycosylation III sec MPoLII complex, no gene assigned.
- 3 GDP-alpha-D-mannose[Golgi] + KLMA 30001 M8 GNG G3[Golgi] -> 3 GDP[Golgi] + KLMA 30001 M8 GNG G4[Golgi] in the Golgi. KLMA 30001 M8 GLNG Golgi N linked glycosylation II sec Mnn1p Mnn2p Mnn5p complex, no gene assigned.
- KLMA 30001 M8 GNG G4[Golgi] -> KLMA 30001 M8 GNG G4 mature[Golgi] in the Golgi. KLMA_30001_M8_GNG_G4 Mature, no gene assigned.
- KLMA_30010_misf -> KLMA_30010_misf_G1 in the endoplasmic reticulum. KLMA_30010_ERAD2B, no gene assigned.
- KLMA_30010_misf_G1 -> KLMA_30010_misf_G2 in the endoplasmic reticulum. KLMA_30010_ER no real function3, no gene assigned.
- KLMA_30010_misf_G2 -> KLMA_30010_misf_G3 in the endoplasmic reticulum. KLMA_30010_ER no real function4, no gene assigned.
- KLMA_30010_misf_G3 -> KLMA_30010_misf_G4 in the endoplasmic reticulum. KLMA 30010 GPImisfoldII, no gene assigned.
- KLMA_30010_misf_G4 -> KLMA_30010_misf_G5 in the endoplasmic reticulum. KLMA_30010_Survaliancecplx formation of misfoled protein_Yos9p_Hrd3p_Hrd1p_Usa1p_Der1p, no gene assigned.
- KLMA 30010 misf G6 -> KLMA 30010 misfolding in the cytoplasm. KLMA 30010 ERAD sec Dsk2p Rad23p Uba1p complex, no gene assigned.
- KLMA 30010 misfolding -> KLMA 30010 subunit in the cytoplasm. KLMA_30010_degradation_misfolding_c, no gene assigned.
- 763 ATP + 763 H2O + KLMA 30010 subunit -> 763 H+ + 763 ADP + 763 phosphate + 43 L-glycine + 49 L-serine + 31 L-glutamate + 16 L-glutamine + 20 L-aspartate + 49 L-alanine + 28 L-asparagine + 22 L-arginine + 30 L-threonine + 9 L-cysteine + 8 L-tryptophan + 19 L-methionine + 58 L-leucine + 43 L-valine + 37 L-isoleucine + 32 L-lysine + 19 L-proline + 9 L-histidine + 39 L-phenylalanine + 27 L-tyrosine in the cytoplasm. r_KLMA_30010_subunit_degradation, no gene assigned.
- KLMA_30010_misf -> KLMA_30010_misf2 in the endoplasmic reticulum. KLMA_30010_cycle_accumulation, no gene assigned.
- KLMA_30010[Golgi] -> KLMA 30010 mature[Golgi] in the Golgi. KLMA_30010 Mature, no gene assigned.
- KLMA 30013 peptide -> KLMA 30013 folding in the mitochondrion. KLMA_30013 folding into m, no gene assigned.
- KLMA 30013 folding -> KLMA 30013 misfolding in the mitochondrion. KLMA_30013 Misfolding, no gene assigned.
- KLMA 30013 misfolding -> KLMA 30013 subunit in the mitochondrion. KLMA_30013 Misfolding, no gene assigned.
- KLMA_30017_misf -> KLMA_30017_misf_G1 in the endoplasmic reticulum. KLMA_30017_ERAD2B, no gene assigned.
- KLMA_30017_misf_G1 -> KLMA_30017_misf_G2 in the endoplasmic reticulum. KLMA_30017_ER no real function3, no gene assigned.
- KLMA_30017_misf_G2 -> KLMA_30017_misf_G3 in the endoplasmic reticulum. KLMA_30017_ER no real function4, no gene assigned.
- KLMA_30017_misf_G3 -> KLMA_30017_misf_G4 in the endoplasmic reticulum. KLMA 30017 GPImisfoldII, no gene assigned.
- KLMA_30017_misf_G4 -> KLMA_30017_misf_G5 in the endoplasmic reticulum. KLMA_30017_Survaliancecplx formation of misfoled protein_Yos9p_Hrd3p_Hrd1p_Usa1p_Der1p, no gene assigned.
- KLMA 30017 misf G6 -> KLMA 30017 misfolding in the cytoplasm. KLMA 30017 ERAD sec Dsk2p Rad23p Uba1p complex, no gene assigned.
- KLMA 30017 misfolding -> KLMA 30017 subunit in the cytoplasm. KLMA_30017_degradation_misfolding_c, no gene assigned.
- 739 ATP + 739 H2O + KLMA 30017 subunit -> 739 H+ + 739 ADP + 739 phosphate + 41 L-glycine + 48 L-serine + 22 L-glutamate + 12 L-glutamine + 16 L-aspartate + 45 L-alanine + 23 L-asparagine + 22 L-arginine + 34 L-threonine + 12 L-cysteine + 11 L-tryptophan + 16 L-methionine + 43 L-leucine + 45 L-valine + 61 L-isoleucine + 20 L-lysine + 24 L-proline + 10 L-histidine + 41 L-phenylalanine + 24 L-tyrosine in the cytoplasm. r_KLMA_30017_subunit_degradation, no gene assigned.
- KLMA_30017_misf -> KLMA_30017_misf2 in the endoplasmic reticulum. KLMA_30017_cycle_accumulation, no gene assigned.
- KLMA_30017[Golgi] -> KLMA 30017 mature[Golgi] in the Golgi. KLMA_30017 Mature, no gene assigned.
- KLMA_30019_M9_misf -> KLMA_30019_M9_misf_G1 in the endoplasmic reticulum. KLMA 30019 M9 ERAD2B, no gene assigned.
- KLMA_30019_M9_misf_G3 -> KLMA_30019_M9_misf_G4 in the endoplasmic reticulum. KLMA 30019 M9 GPImisfoldII, no gene assigned.
- KLMA_30019_M9_misf_G4 -> KLMA_30019_M9_misf_G5 in the endoplasmic reticulum. KLMA_30019_M9_Survaliancecplx formation of misfoled protein_Yos9p_Hrd3p_Hrd1p_Usa1p_Der1p, no gene assigned.
- KLMA 30019 misfolding -> KLMA 30019 subunit in the cytoplasm. KLMA_30019_degradation_misfolding_c, no gene assigned.
- 670 ATP + 670 H2O + KLMA 30019 subunit -> 670 H+ + 670 ADP + 670 phosphate + 31 L-glycine + 44 L-serine + 41 L-glutamate + 12 L-glutamine + 36 L-aspartate + 22 L-alanine + 22 L-asparagine + 23 L-arginine + 31 L-threonine + L-cysteine + 9 L-tryptophan + 2 L-methionine + 38 L-leucine + 38 L-valine + 36 L-isoleucine + 43 L-lysine + 28 L-proline + 11 L-histidine + 31 L-phenylalanine + 18 L-tyrosine in the cytoplasm. r_KLMA_30019_subunit_degradation, no gene assigned.
- KLMA_30019_M9_misf -> KLMA_30019_M9_misf2 in the endoplasmic reticulum. KLMA 30019 M9 cycle accumulation, no gene assigned.
- 2 GDP-alpha-D-mannose[Golgi] + KLMA 30019 M8[Golgi] -> 2 GDP[Golgi] + KLMA 30019 M8 GNG G1[Golgi] in the Golgi. KLMA 30019 M8 GLNG Golgi N linked glycosylation I sec Och1p complex, no gene assigned.
- 2 GDP-alpha-D-mannose[Golgi] + KLMA 30019 M8 GNG G1[Golgi] -> 2 GDP[Golgi] + KLMA 30019 M8 GNG G2[Golgi] in the Golgi. KLMA 30019 M8 GLNG Golgi N linked glycosylation II sec MPOLI complex, no gene assigned.
- 15.6 GDP-alpha-D-mannose[Golgi] + KLMA 30019 M8 GNG G2[Golgi] -> 15.6 GDP[Golgi] + KLMA 30019 M8 GNG G3[Golgi] in the Golgi. KLMA 30019 M8 GLNG Golgi N linked glycosylation III sec MPoLII complex, no gene assigned.
- 2 GDP-alpha-D-mannose[Golgi] + KLMA 30019 M8 GNG G3[Golgi] -> 2 GDP[Golgi] + KLMA 30019 M8 GNG G4[Golgi] in the Golgi. KLMA 30019 M8 GLNG Golgi N linked glycosylation II sec Mnn1p Mnn2p Mnn5p complex, no gene assigned.
- KLMA 30019 M8 GNG G4[Golgi] -> KLMA 30019 M8 GNG G4 mature[Golgi] in the Golgi. KLMA_30019_M8_GNG_G4 Mature, no gene assigned.
- KLMA_30028_OG_M1_M9_misf -> KLMA_30028_OG_M1_M9_misf_G1 in the endoplasmic reticulum. KLMA 30028 OG M1 M9 ERAD2B, no gene assigned.
- KLMA_30028_OG_M1_M9_misf_G3 -> KLMA_30028_OG_M1_M9_misf_G4 in the endoplasmic reticulum. KLMA 30028 OG M1 M9 GPImisfoldII, no gene assigned.
- KLMA_30028_OG_M1_M9_misf_G4 -> KLMA_30028_OG_M1_M9_misf_G5 in the endoplasmic reticulum. KLMA 30028 OG M1 M9 sec Cue1p Ubc6p Ubc7p Hrd1p Hrd3p Der1p complex, no gene assigned.
- KLMA_30028_OG_M1_M9_misf_G4 -> KLMA_30028_OG_M1_M9_misf_G5 in the endoplasmic reticulum. KLMA 30028 OG M1 M9 ERADM2 sec Cue1p Ubc6p Ubc7p Doa10p complex, no gene assigned.
- KLMA 30028 misfolding -> KLMA 30028 subunit in the cytoplasm. KLMA_30028_degradation_misfolding_c, no gene assigned.
- 782 ATP + 782 H2O + KLMA 30028 subunit -> 782 H+ + 782 ADP + 782 phosphate + 33 L-glycine + 35 L-serine + 31 L-glutamate + 24 L-glutamine + 38 L-aspartate + 37 L-alanine + 44 L-asparagine + 30 L-arginine + 31 L-threonine + 5 L-cysteine + 8 L-tryptophan + 12 L-methionine + 54 L-leucine + 54 L-valine + 30 L-isoleucine + 38 L-lysine + 21 L-proline + 18 L-histidine + 32 L-phenylalanine + 28 L-tyrosine in the cytoplasm. r_KLMA_30028_subunit_degradation, no gene assigned.
- KLMA_30028_OG_M1_M9_misf -> KLMA_30028_OG_M1_M9_misf2 in the endoplasmic reticulum. KLMA 30028 OG M1 M9 cycle accumulation, no gene assigned.
- 2 GDP-alpha-D-mannose[Golgi] + KLMA 30028 OG M1 M8[Golgi] -> 2 GDP[Golgi] + KLMA 30028 OG M1 M8 GNG G1[Golgi] in the Golgi. KLMA 30028 OG M1 M8 GLNG Golgi N linked glycosylation I sec Och1p complex, no gene assigned.
- 2 GDP-alpha-D-mannose[Golgi] + KLMA 30028 OG M1 M8 GNG G1[Golgi] -> 2 GDP[Golgi] + KLMA 30028 OG M1 M8 GNG G2[Golgi] in the Golgi. KLMA 30028 OG M1 M8 GLNG Golgi N linked glycosylation II sec MPOLI complex, no gene assigned.
- 15.6 GDP-alpha-D-mannose[Golgi] + KLMA 30028 OG M1 M8 GNG G2[Golgi] -> 15.6 GDP[Golgi] + KLMA 30028 OG M1 M8 GNG G3[Golgi] in the Golgi. KLMA 30028 OG M1 M8 GLNG Golgi N linked glycosylation III sec MPoLII complex, no gene assigned.
- 2 GDP-alpha-D-mannose[Golgi] + KLMA 30028 OG M1 M8 GNG G3[Golgi] -> 2 GDP[Golgi] + KLMA 30028 OG M1 M8 GNG G4[Golgi] in the Golgi. KLMA 30028 OG M1 M8 GLNG Golgi N linked glycosylation II sec Mnn1p Mnn2p Mnn5p complex, no gene assigned.
- 6 GDP-alpha-D-mannose[Golgi] + KLMA 30028 OG M1 M8 GNG G4[Golgi] -> 6 GDP[Golgi] + KLMA 30028 OG M1 M8 GNG G4 GOG G1[Golgi] in the Golgi. KLMA 30028 OG M1 M8 GNG G4 GLOG Golgi O linked manosylation I sec Kre2p ktr1p ktr3p complex, no gene assigned.
- 4 GDP-alpha-D-mannose[Golgi] + KLMA 30028 OG M1 M8 GNG G4 GOG G1[Golgi] -> 4 GDP[Golgi] + KLMA 30028 OG M1 M8 GNG G4 GOG G2[Golgi] in the Golgi. KLMA 30028 OG M1 M8 GNG G4 GLOG Golgi O linked manosylation II sec Mnn1p complex, no gene assigned.
- KLMA 30028 OG M1 M8 GNG G4 GOG G2[Golgi] -> KLMA 30028 OG M1 M8 GNG G4 GOG G2 mature[Golgi] in the Golgi. KLMA_30028_OG_M1_M8_GNG_G4_GOG_G2 Mature, no gene assigned.
- KLMA_30028_mature -> KLMA_30028_folding in the endoplasmic reticulum. KLMA_30028_OG_M1_M8_GNG_G4_GOG_G2_mature_GLER3_final demand, no gene assigned.
- KLMA_30031_OG_M1_M9_misf -> KLMA_30031_OG_M1_M9_misf_G1 in the endoplasmic reticulum. KLMA 30031 OG M1 M9 ERAD2B, no gene assigned.
- KLMA_30031_OG_M1_M9_misf_G3 -> KLMA_30031_OG_M1_M9_misf_G4 in the endoplasmic reticulum. KLMA 30031 OG M1 M9 GPImisfoldII, no gene assigned.
- KLMA_30031_OG_M1_M9_misf_G4 -> KLMA_30031_OG_M1_M9_misf_G5 in the endoplasmic reticulum. KLMA_30031_OG_M1_M9_Survaliancecplx formation of misfoled protein_Yos9p_Hrd3p_Hrd1p_Usa1p_Der1p, no gene assigned.
- KLMA 30031 misfolding -> KLMA 30031 subunit in the cytoplasm. KLMA_30031_degradation_misfolding_c, no gene assigned.
- 496 ATP + 496 H2O + KLMA 30031 subunit -> 496 H+ + 496 ADP + 496 phosphate + 17 L-glycine + 21 L-serine + 26 L-glutamate + 17 L-glutamine + 26 L-aspartate + 26 L-alanine + 21 L-asparagine + 17 L-arginine + 24 L-threonine + 10 L-tryptophan + 7 L-methionine + 33 L-leucine + 25 L-valine + 21 L-isoleucine + 32 L-lysine + 20 L-proline + 8 L-histidine + 22 L-phenylalanine + 10 L-tyrosine in the cytoplasm. r_KLMA_30031_subunit_degradation, no gene assigned.
- KLMA_30031_OG_M1_M9_misf -> KLMA_30031_OG_M1_M9_misf2 in the endoplasmic reticulum. KLMA 30031 OG M1 M9 cycle accumulation, no gene assigned.
- GDP-alpha-D-mannose[Golgi] + KLMA 30031 OG M1 M8[Golgi] -> GDP[Golgi] + KLMA 30031 OG M1 M8 GNG G1[Golgi] in the Golgi. KLMA 30031 OG M1 M8 GLNG Golgi N linked glycosylation I sec Och1p complex, no gene assigned.
- GDP-alpha-D-mannose[Golgi] + KLMA 30031 OG M1 M8 GNG G1[Golgi] -> GDP[Golgi] + KLMA 30031 OG M1 M8 GNG G2[Golgi] in the Golgi. KLMA 30031 OG M1 M8 GLNG Golgi N linked glycosylation II sec MPOLI complex, no gene assigned.
- 7.8 GDP-alpha-D-mannose[Golgi] + KLMA 30031 OG M1 M8 GNG G2[Golgi] -> 7.8 GDP[Golgi] + KLMA 30031 OG M1 M8 GNG G3[Golgi] in the Golgi. KLMA 30031 OG M1 M8 GLNG Golgi N linked glycosylation III sec MPoLII complex, no gene assigned.
- GDP-alpha-D-mannose[Golgi] + KLMA 30031 OG M1 M8 GNG G3[Golgi] -> GDP[Golgi] + KLMA 30031 OG M1 M8 GNG G4[Golgi] in the Golgi. KLMA 30031 OG M1 M8 GLNG Golgi N linked glycosylation II sec Mnn1p Mnn2p Mnn5p complex, no gene assigned.
- 6 GDP-alpha-D-mannose[Golgi] + KLMA 30031 OG M1 M8 GNG G4[Golgi] -> 6 GDP[Golgi] + KLMA 30031 OG M1 M8 GNG G4 GOG G1[Golgi] in the Golgi. KLMA 30031 OG M1 M8 GNG G4 GLOG Golgi O linked manosylation I sec Kre2p ktr1p ktr3p complex, no gene assigned.
- 4 GDP-alpha-D-mannose[Golgi] + KLMA 30031 OG M1 M8 GNG G4 GOG G1[Golgi] -> 4 GDP[Golgi] + KLMA 30031 OG M1 M8 GNG G4 GOG G2[Golgi] in the Golgi. KLMA 30031 OG M1 M8 GNG G4 GLOG Golgi O linked manosylation II sec Mnn1p complex, no gene assigned.
- KLMA 30031 OG M1 M8 GNG G4 GOG G2[Golgi] -> KLMA 30031 OG M1 M8 GNG G4 GOG G2 mature[Golgi] in the Golgi. KLMA_30031_OG_M1_M8_GNG_G4_GOG_G2 Mature, no gene assigned.
- KLMA 30031 OG M1 M8 GNG G4 GOG G2 mature[Golgi] -> KLMA 30031 folding[Golgi] in the Golgi. KLMA 30031 OG M1 M8 GNG G4 GOG G2 mature transportFromGolgiToOthercompartment, no gene assigned.
- KLMA_30034_M9_misf -> KLMA_30034_M9_misf_G1 in the endoplasmic reticulum. KLMA 30034 M9 ERAD2B, no gene assigned.
- KLMA_30034_M9_misf_G3 -> KLMA_30034_M9_misf_G4 in the endoplasmic reticulum. KLMA 30034 M9 GPImisfoldII, no gene assigned.
- KLMA_30034_M9_misf_G4 -> KLMA_30034_M9_misf_G5 in the endoplasmic reticulum. KLMA_30034_M9_Survaliancecplx formation of misfoled protein_Yos9p_Hrd3p_Hrd1p_Usa1p_Der1p, no gene assigned.
- KLMA 30034 misfolding -> KLMA 30034 subunit in the cytoplasm. KLMA_30034_degradation_misfolding_c, no gene assigned.
- 1657 ATP + 1657 H2O + KLMA 30034 subunit -> 1657 H+ + 1657 ADP + 1657 phosphate + 71 L-glycine + 125 L-serine + 65 L-glutamate + 51 L-glutamine + 56 L-aspartate + 78 L-alanine + 56 L-asparagine + 66 L-arginine + 81 L-threonine + 20 L-cysteine + 16 L-tryptophan + 33 L-methionine + 157 L-leucine + 85 L-valine + 100 L-isoleucine + 66 L-lysine + 27 L-proline + 17 L-histidine + 61 L-phenylalanine + 45 L-tyrosine in the cytoplasm. r_KLMA_30034_subunit_degradation, no gene assigned.
- KLMA_30034_M9_misf -> KLMA_30034_M9_misf2 in the endoplasmic reticulum. KLMA 30034 M9 cycle accumulation, no gene assigned.
- 8 GDP-alpha-D-mannose[Golgi] + KLMA 30034 M8[Golgi] -> 8 GDP[Golgi] + KLMA 30034 M8 GNG G1[Golgi] in the Golgi. KLMA 30034 M8 GLNG Golgi N linked glycosylation I sec Och1p complex, no gene assigned.
- 8 GDP-alpha-D-mannose[Golgi] + KLMA 30034 M8 GNG G1[Golgi] -> 8 GDP[Golgi] + KLMA 30034 M8 GNG G2[Golgi] in the Golgi. KLMA 30034 M8 GLNG Golgi N linked glycosylation II sec MPOLI complex, no gene assigned.
- 62.4 GDP-alpha-D-mannose[Golgi] + KLMA 30034 M8 GNG G2[Golgi] -> 62.4 GDP[Golgi] + KLMA 30034 M8 GNG G3[Golgi] in the Golgi. KLMA 30034 M8 GLNG Golgi N linked glycosylation III sec MPoLII complex, no gene assigned.
- 8 GDP-alpha-D-mannose[Golgi] + KLMA 30034 M8 GNG G3[Golgi] -> 8 GDP[Golgi] + KLMA 30034 M8 GNG G4[Golgi] in the Golgi. KLMA 30034 M8 GLNG Golgi N linked glycosylation II sec Mnn1p Mnn2p Mnn5p complex, no gene assigned.
- KLMA 30034 M8 GNG G4[Golgi] -> KLMA 30034 M8 GNG G4 mature[Golgi] in the Golgi. KLMA_30034_M8_GNG_G4 Mature, no gene assigned.
- KLMA_30035_misf -> KLMA_30035_misf_G1 in the endoplasmic reticulum. KLMA_30035_ERAD2B, no gene assigned.
- KLMA_30035_misf_G1 -> KLMA_30035_misf_G2 in the endoplasmic reticulum. KLMA_30035_ER no real function3, no gene assigned.
- KLMA_30035_misf_G2 -> KLMA_30035_misf_G3 in the endoplasmic reticulum. KLMA_30035_ER no real function4, no gene assigned.
- KLMA_30035_misf_G3 -> KLMA_30035_misf_G4 in the endoplasmic reticulum. KLMA 30035 GPImisfoldII, no gene assigned.
- KLMA_30035_misf_G4 -> KLMA_30035_misf_G5 in the endoplasmic reticulum. KLMA 30035 sec Cue1p Ubc6p Ubc7p Hrd1p Hrd3p Der1p complex, no gene assigned.
- KLMA_30035_misf_G4 -> KLMA_30035_misf_G5 in the endoplasmic reticulum. KLMA_30035_ERADM2_sec_Cue1p_Ubc6p_Ubc7p_Doa10p_complex, no gene assigned.
- KLMA 30035 misf G6 -> KLMA 30035 misfolding in the cytoplasm. KLMA 30035 ERAD sec Dsk2p Rad23p Uba1p complex, no gene assigned.
- KLMA 30035 misfolding -> KLMA 30035 subunit in the cytoplasm. KLMA_30035_degradation_misfolding_c, no gene assigned.
- 254 ATP + 254 H2O + KLMA 30035 subunit -> 254 H+ + 254 ADP + 254 phosphate + 16 L-glycine + 12 L-serine + 8 L-glutamate + 5 L-glutamine + 5 L-aspartate + 21 L-alanine + 7 L-asparagine + 7 L-arginine + 11 L-threonine + L-cysteine + L-tryptophan + 7 L-methionine + 25 L-leucine + 10 L-valine + 11 L-isoleucine + 10 L-lysine + 6 L-proline + 5 L-histidine + 14 L-phenylalanine + 15 L-tyrosine in the cytoplasm. r_KLMA_30035_subunit_degradation, no gene assigned.
- KLMA_30035_misf -> KLMA_30035_misf2 in the endoplasmic reticulum. KLMA_30035_cycle_accumulation, no gene assigned.
- KLMA_30035[Golgi] -> KLMA 30035 mature[Golgi] in the Golgi. KLMA_30035 Mature, no gene assigned.
- KLMA_30063_M9_misf -> KLMA_30063_M9_misf_G1 in the endoplasmic reticulum. KLMA 30063 M9 ERAD2B, no gene assigned.
- KLMA_30063_M9_misf_G3 -> KLMA_30063_M9_misf_G4 in the endoplasmic reticulum. KLMA 30063 M9 GPImisfoldII, no gene assigned.
- KLMA_30063_M9_misf_G4 -> KLMA_30063_M9_misf_G5 in the endoplasmic reticulum. KLMA_30063_M9_Survaliancecplx formation of misfoled protein_Yos9p_Hrd3p_Hrd1p_Usa1p_Der1p, no gene assigned.
- KLMA 30063 misfolding -> KLMA 30063 subunit in the cytoplasm. KLMA_30063_degradation_misfolding_c, no gene assigned.
- 504 ATP + 504 H2O + KLMA 30063 subunit -> 504 H+ + 504 ADP + 504 phosphate + 12 L-glycine + 32 L-serine + 19 L-glutamate + 14 L-glutamine + 16 L-aspartate + 17 L-alanine + 13 L-asparagine + 17 L-arginine + 22 L-threonine + 4 L-cysteine + 10 L-tryptophan + 15 L-methionine + 54 L-leucine + 18 L-valine + 26 L-isoleucine + 22 L-lysine + 13 L-proline + 8 L-histidine + 32 L-phenylalanine + 25 L-tyrosine in the cytoplasm. r_KLMA_30063_subunit_degradation, no gene assigned.
- KLMA_30063_M9_misf -> KLMA_30063_M9_misf2 in the endoplasmic reticulum. KLMA 30063 M9 cycle accumulation, no gene assigned.
- GDP-alpha-D-mannose[Golgi] + KLMA 30063 M8[Golgi] -> GDP[Golgi] + KLMA 30063 M8 GNG G1[Golgi] in the Golgi. KLMA 30063 M8 GLNG Golgi N linked glycosylation I sec Och1p complex, no gene assigned.
- GDP-alpha-D-mannose[Golgi] + KLMA 30063 M8 GNG G1[Golgi] -> GDP[Golgi] + KLMA 30063 M8 GNG G2[Golgi] in the Golgi. KLMA 30063 M8 GLNG Golgi N linked glycosylation II sec MPOLI complex, no gene assigned.
- 7.8 GDP-alpha-D-mannose[Golgi] + KLMA 30063 M8 GNG G2[Golgi] -> 7.8 GDP[Golgi] + KLMA 30063 M8 GNG G3[Golgi] in the Golgi. KLMA 30063 M8 GLNG Golgi N linked glycosylation III sec MPoLII complex, no gene assigned.
- GDP-alpha-D-mannose[Golgi] + KLMA 30063 M8 GNG G3[Golgi] -> GDP[Golgi] + KLMA 30063 M8 GNG G4[Golgi] in the Golgi. KLMA 30063 M8 GLNG Golgi N linked glycosylation II sec Mnn1p Mnn2p Mnn5p complex, no gene assigned.
- KLMA 30063 M8 GNG G4[Golgi] -> KLMA 30063 M8 GNG G4 mature[Golgi] in the Golgi. KLMA_30063_M8_GNG_G4 Mature, no gene assigned.
- KLMA_30073_misf -> KLMA_30073_misf_G1 in the endoplasmic reticulum. KLMA_30073_ERAD2B, no gene assigned.
- KLMA_30073_misf_G1 -> KLMA_30073_misf_G2 in the endoplasmic reticulum. KLMA_30073_ER no real function3, no gene assigned.
- KLMA_30073_misf_G2 -> KLMA_30073_misf_G3 in the endoplasmic reticulum. KLMA_30073_ER no real function4, no gene assigned.
- KLMA_30073_misf_G3 -> KLMA_30073_misf_G4 in the endoplasmic reticulum. KLMA 30073 GPImisfoldII, no gene assigned.
- KLMA_30073_misf_G4 -> KLMA_30073_misf_G5 in the endoplasmic reticulum. KLMA_30073_Survaliancecplx formation of misfoled protein_Yos9p_Hrd3p_Hrd1p_Usa1p_Der1p, no gene assigned.
- KLMA 30073 misf G6 -> KLMA 30073 misfolding in the cytoplasm. KLMA 30073 ERAD sec Dsk2p Rad23p Uba1p complex, no gene assigned.
- KLMA 30073 misfolding -> KLMA 30073 subunit in the cytoplasm. KLMA_30073_degradation_misfolding_c, no gene assigned.
- 752 ATP + 752 H2O + KLMA 30073 subunit -> 752 H+ + 752 ADP + 752 phosphate + 56 L-glycine + 41 L-serine + 27 L-glutamate + 12 L-glutamine + 14 L-aspartate + 46 L-alanine + 37 L-asparagine + 11 L-arginine + 24 L-threonine + 7 L-cysteine + 12 L-tryptophan + 9 L-methionine + 50 L-leucine + 55 L-valine + 54 L-isoleucine + 31 L-lysine + 21 L-proline + 7 L-histidine + 40 L-phenylalanine + 26 L-tyrosine in the cytoplasm. r_KLMA_30073_subunit_degradation, no gene assigned.
- KLMA_30073_misf -> KLMA_30073_misf2 in the endoplasmic reticulum. KLMA_30073_cycle_accumulation, no gene assigned.
- KLMA_30073[Golgi] -> KLMA 30073 mature[Golgi] in the Golgi. KLMA_30073 Mature, no gene assigned.
- KLMA 30089 peptide -> KLMA 30089 folding in the mitochondrion. KLMA_30089 folding into m, no gene assigned.
- KLMA 30089 folding -> KLMA 30089 misfolding in the mitochondrion. KLMA_30089 Misfolding, no gene assigned.
- KLMA 30089 misfolding -> KLMA 30089 subunit in the mitochondrion. KLMA_30089 Misfolding, no gene assigned.
- KLMA_30093_M9_misf -> KLMA_30093_M9_misf_G1 in the endoplasmic reticulum. KLMA 30093 M9 ERAD2B, no gene assigned.
- KLMA_30093_M9_misf_G3 -> KLMA_30093_M9_misf_G4 in the endoplasmic reticulum. KLMA 30093 M9 GPImisfoldII, no gene assigned.
- KLMA_30093_M9_misf_G4 -> KLMA_30093_M9_misf_G5 in the endoplasmic reticulum. KLMA_30093_M9_Survaliancecplx formation of misfoled protein_Yos9p_Hrd3p_Hrd1p_Usa1p_Der1p, no gene assigned.
- KLMA 30093 misfolding -> KLMA 30093 subunit in the cytoplasm. KLMA_30093_degradation_misfolding_c, no gene assigned.